Model Exported from COBRA Toolbox (emilpaulitz/PCM): Pyruvate metabolism
Organism: an organism or community that the file does not name
20 reactions and 112 genes.

- NADP+ + Malate -> NADPH + CO2, carbon dioxide + Pyruvate in the chloroplast. (S)-Malate:NADP+ oxidoreductase(oxaloacetate-decarboxylating) (EC 1.1.1.40), encoded by CFC21_034362 or CFC21_047887.
- 2 Pyruvate + H+, proton -> CO2, carbon dioxide + 2-Acetolactate in the chloroplast. pyruvate:pyruvate acetaldehydetransferase (decarboxylating); (EC 2.2.1.6), encoded by CFC21_084286 or CFC21_089060 or CFC21_093487.
- Adenosine 5-triphosphate + Orthophosphate + Pyruvate -> Diphosphate, Pyrophosphate + Adenosine 5-monophosphate + Phosphoenolpyruvate + H+, proton in the chloroplast. ATP:pyruvate,phosphate phosphotransferase (EC 2.7.9.1), encoded by CFC21_002631 or CFC21_012257 or lcl_CM022211.1_prot_KAF6984658.1_3225 or lcl_CM022211.1_prot_KAF6984661.1_3228 or lcl_CM022212.1_prot_KAF6990135.1_3337 or lcl_CM022212.1_prot_KAF6990136.1_3338 or lcl_CM022213.1_prot_KAF6995816.1_3297.
- CoA + Acetyl adenylate <-> Adenosine 5-monophosphate + [FA0705] CoA 2:0 [Acetyl coenzyme A] + 2 H+, proton in the chloroplast. acetyl adenylate:CoA acetyltransferase (EC 6.2.1.1), encoded by CFC21_023674 or CFC21_030002 or lcl_CM022214.1_prot_KAF7001649.1_3616 or lcl_CM022214.1_prot_KAF7001650.1_3617 or lcl_CM022216.1_prot_KAF7016377.1_3712 or lcl_CM022216.1_prot_KAF7016378.1_3713 or lcl_CM022226.1_prot_KAF7081365.1_4813 or lcl_CM022227.1_prot_KAF7086941.1_5382 or lcl_CM022228.1_prot_KAF7092075.1_4770 or lcl_CM022228.1_prot_KAF7092076.1_4769.
- H2O, water + [FA0705] CoA 2:0 [Acetyl coenzyme A] + 3-Methyl-2-oxobutanoate -> CoA + H+, proton + alpha-Isopropylmalate in the chloroplast. acetyl-CoA:3-methyl-2-oxobutanoate C-acetyltransferase (thioester-hydrolysing, carboxymethyl-forming); (EC 2.3.3.13), encoded by CFC21_065088 or CFC21_070866 or CFC21_076849 or CFC21_096795.
- Oxaloacetate + H+, proton -> CO2, carbon dioxide + Pyruvate in the chloroplast. oxaloacetate carboxy-lyase (pyruvate-forming) (EC 1.1.1.40, 4.1.1.112), encoded by CFC21_034362 or CFC21_047887.
- H2O, water + Adenosine 5-triphosphate + Pyruvate -> Orthophosphate + Adenosine 5-monophosphate + Phosphoenolpyruvate + 2 H+, proton in the chloroplast. ATP:pyruvate,water phosphotransferase (EC 2.7.9.2), encoded by GRMZM2G412611_T01.CDS. Evidence and GPR from Uniprot or BRENDA
- Phosphoenolpyruvate + 2 H+, proton + NDP -> Pyruvate + Nucleoside triphosphate in the chloroplast. NTP:pyruvate O2-phosphotransferase (EC 2.7.1.40), encoded by (At1g32440 and (lcl_CM022214.1_prot_KAF7001001.1_2936 or lcl_CM022215.1_prot_KAF7008410.1_3183 or lcl_CM022216.1_prot_KAF7015677.1_2983)) or ((lcl_CM022214.1_prot_KAF7001001.1_2936 or lcl_CM022215.1_prot_KAF7008410.1_3183 or lcl_CM022216.1_prot_KAF7015677.1_2983) and (lcl_CM022217.1_prot_KAF7023061.1_3115 or lcl_CM022217.1_prot_KAF7023062.1_3116 or lcl_CM022218.1_prot_KAF7030010.1_3530 or lcl_CM022218.1_prot_KAF7030011.1_3529 or lcl_CM022218.1_prot_KAF7030012.1_3531 or lcl_CM022218.1_prot_KAF7030014.1_3534 or lcl_CM022218.1_prot_KAF7030015.1_3533 or lcl_CM022218.1_prot_KAF7030016.1_3535 or lcl_CM022219.1_prot_KAF7037085.1_3099 or lcl_CM022219.1_prot_KAF7037086.1_3100)).
- Adenosine 5-triphosphate + Pyruvate + Bicarbonate -> Adenosine 5-diphosphate + Orthophosphate + Oxaloacetate + H+, proton in the chloroplast. pyruvate:carbon-dioxide ligase (ADP-forming) (EC 6.4.1.1), encoded by Potri.010G183200 or Potri.008G074100. Evidence and GPR from Uniprot or BRENDA
- NADP+ + Malate <-> NADPH + Oxaloacetate + H+, proton in the chloroplast. (S)-malate:NADP+ oxidoreductase (EC 1.1.1.82), encoded by lcl_CM022222.1_prot_KAF7056236.1_4621 or lcl_CM022223.1_prot_KAF7062770.1_6630 or lcl_CM022229.1_prot_KAF7095897.1_3570 or lcl_CM022229.1_prot_KAF7095899.1_3568 or lcl_CM022231.1_prot_KAF7108897.1_3490.
- Orthophosphate + Oxaloacetate + H+, proton -> H2O, water + CO2, carbon dioxide + Phosphoenolpyruvate in the chloroplast. phosphate:oxaloacetate carboxy-lyase (adding phosphate;phosphoenolpyruvate-forming) (EC 4.1.1.31), encoded by CFC21_034607 or CFC21_040615 or CFC21_046627. Imported from aragem model, gpr from Uniprot
- H2O, water + NAD+ + Methylglyoxal -> NADH + Pyruvate + 2 H+, proton in the chloroplast. pyruvaldehyde:NAD+ oxidoreductase; (EC 1.2.1.22, 1.2.1.23), encoded by lcl_CM022220.1_prot_KAF7043669.1_2823 or lcl_CM022221.1_prot_KAF7048107.1_1229 or lcl_CM022221.1_prot_KAF7048108.1_1230 or lcl_CM022222.1_prot_KAF7052889.1_1145. Evidence and GPR from Uniprot or BRENDA
- NAD+ + (S)-Lactate <-> NADH + Pyruvate + 2 H+, proton in the chloroplast. (S)-lactate:NAD+ oxidoreductase (EC 1.1.1.27), encoded by Potri.003G111200 or Potri.001G122400. Evidence and GPR from Uniprot or BRENDA
- Adenosine 5-triphosphate + Acetate + 2 H+, proton <-> Diphosphate, Pyrophosphate + Acetyl adenylate in the chloroplast. ATP:acetate adenylyltransferase (EC 6.2.1.1), encoded by CFC21_023674 or CFC21_030002 or lcl_CM022214.1_prot_KAF7001649.1_3616 or lcl_CM022214.1_prot_KAF7001650.1_3617 or lcl_CM022216.1_prot_KAF7016377.1_3712 or lcl_CM022216.1_prot_KAF7016378.1_3713 or lcl_CM022226.1_prot_KAF7081365.1_4813 or lcl_CM022227.1_prot_KAF7086941.1_5382 or lcl_CM022228.1_prot_KAF7092075.1_4770 or lcl_CM022228.1_prot_KAF7092076.1_4769.
- NAD+ + Enzyme N6-(dihydrolipoyl)lysine <-> NADH + H+, proton + Enzyme N6-(lipoyl)lysine in the chloroplast. enzyme N6-(dihydrolipoyl)lysine:NAD+ oxidoreductase (EC 1.8.1.4), encoded by (lcl_CM022214.1_prot_KAF7003755.1_5780 or lcl_CM022215.1_prot_KAF7011171.1_6044 or lcl_CM022216.1_prot_KAF7018499.1_5896) and (lcl_CM022211.1_prot_KAF6982340.1_847 or lcl_CM022212.1_prot_KAF6987888.1_1017) and At2g35370 and (lcl_CM022217.1_prot_KAF7023211.1_3270 or lcl_CM022218.1_prot_KAF7030142.1_3669 or lcl_CM022219.1_prot_KAF7037214.1_3231).
- (R)-S-Lactoylglutathione <-> Glutathione + H+, proton + Methylglyoxal in the chloroplast. (R)-S-Lactoylglutathione methylglyoxal-lyase (isomerizing) (EC 4.4.1.5), encoded by CFC21_015076 or CFC21_021340 or CFC21_027674 or CFC21_068340 or CFC21_074223 or CFC21_074224 or CFC21_074225 or CFC21_078092 or CFC21_080234 or lcl_CM022212.1_prot_KAF6988716.1_1855 or lcl_CM022213.1_prot_KAF6994169.1_1600 or lcl_CM022213.1_prot_KAF6994171.1_1602 or lcl_CM022223.1_prot_KAF7061665.1_5493 or lcl_CM022224.1_prot_KAF7068470.1_5772 or lcl_CM022224.1_prot_KAF7068471.1_5773 or lcl_CM022224.1_prot_KAF7068472.1_5774 or lcl_CM022224.1_prot_KAF7068473.1_5775 or lcl_CM022224.1_prot_KAF7068474.1_5776 or lcl_CM022224.1_prot_KAF7068475.1_5777 or lcl_CM022225.1_prot_KAF7075461.1_5937.
- 2 [FA0705] CoA 2:0 [Acetyl coenzyme A] + 4 H+, proton <-> CoA + Acetoacetyl-CoA in the chloroplast. acetyl-CoA:acetyl-CoA C-acetyltransferase (EC 2.3.1.16, 2.3.1.9), encoded by lcl_CM022215.1_prot_KAF7005883.1_580 or lcl_CM022216.1_prot_KAF7013196.1_414 or lcl_CM022223.1_prot_KAF7058388.1_2115 or lcl_CM022224.1_prot_KAF7065016.1_2199 or lcl_CM022224.1_prot_KAF7065017.1_2198. Evidence and GPR from Uniprot or BRENDA
- H2O, water + NADP+ + Methylglyoxal -> NADPH + Pyruvate + 2 H+, proton in the chloroplast. 2-oxopropanal:NADP+ oxidoreductase (EC 1.2.1.49), encoded by lcl_CM022220.1_prot_KAF7043669.1_2823 or lcl_CM022221.1_prot_KAF7048107.1_1229 or lcl_CM022221.1_prot_KAF7048108.1_1230 or lcl_CM022222.1_prot_KAF7052889.1_1145. Evidence and GPR from Uniprot or BRENDA
- 2-(alpha-Hydroxyethyl)thiamine diphosphate + Enzyme N6-(lipoyl)lysine <-> ThPP, Thiamine pyrophosphate + (R)-N6-(S8-acetyldihydrolipoyl)-L-lysine residue in the chloroplast. 2-(alpha-Hydroxyethyl)thiamine diphosphate:lipoamide (EC 1.2.4.1), encoded by CFC21_014395 or CFC21_027067 or CFC21_064052 or CFC21_067522 or CFC21_069765 or CFC21_073379 or CFC21_075766 or lcl_CM022214.1_prot_KAF6998261.1_120 or lcl_CM022216.1_prot_KAF7012923.1_136 or lcl_CM022223.1_prot_KAF7056668.1_351 or lcl_CM022223.1_prot_KAF7060760.1_4550 or lcl_CM022224.1_prot_KAF7063240.1_370 or lcl_CM022224.1_prot_KAF7067490.1_4760 or lcl_CM022225.1_prot_KAF7070228.1_497 or lcl_CM022225.1_prot_KAF7070229.1_496.
- Quinone + Succinate -> 2 H+, proton + Fumarate + Hydroquinone in the chloroplast. succinate:quinone oxidoreductase (EC 1.3.5.1), encoded by lcl_CM022229.1_prot_KAF7096207.1_3885 or lcl_CM022229.1_prot_KAF7096208.1_3884 or lcl_CM022230.1_prot_KAF7102007.1_2826 or lcl_CM022230.1_prot_KAF7102008.1_2825 or lcl_CM022231.1_prot_KAF7109280.1_3886 or lcl_CM022231.1_prot_KAF7109281.1_3885. Imported from aragem model, gpr from Uniprot